Alanine and aspartate metabolism in Campylobacter coli 90 3
Subsystem of AGORA2 Campylobacter coli 90 3, a genome-scale metabolic model of Campylobacter coli 90 3, version 2.01. It holds 10 reactions and 13 genes.

- L-alanine <-> D-alanine in the cytosol. Alanine Racemase (EC 5.1.1.1), encoded by 887286.3.1345.peg.
- 2 D-alanine + ATP -> ADP + D-Alanyl-D-alanine + H+ + phosphate in the cytosol. D-alanine--D-alanine ligase (EC 6.3.2.4), no gene assigned.
- N-acetyl-L-aspartate(2-) + H2O -> Acetate + L-aspartate in the cytosol. N-Acetyl-L-Aspartate Amidohydrolase (EC 3.5.1.15), encoded by CCO10_RS00495.
- L-aspartate + ATP + L-citrulline -> AMP + N(omega)-(L-Arginino)succinate + H+ + Diphosphate in the cytosol. Argininosuccinate Synthase (EC 6.3.4.5), encoded by 887286.3.1244_23.peg.
- N(omega)-(L-Arginino)succinate <-> L-arginine + Fumarate in the cytosol. Argininosuccinate Lyase (EC 4.3.2.1), encoded by 887286.3.1370_26.peg or 887286.3.559_25.peg or 887286.3.949_25.peg.
- L-aspartate + ATP + Ammonium <-> ADP + L-asparagine + H+ + phosphate in the cytosol. L Aspartate ammonia ligase ADP forming, encoded by WP_002783159.1.
- L-asparagine + H+ + Hydroxylamine <-> L-Aspartylhydroxamate + Ammonium in the cytosol. L-Asparagine:hydroxylamine gamma-aspartyltransferase, encoded by FOC43_RS07080 [WP_002779421.1].
- L-asparagine + H2O -> L-aspartate + Ammonium in the cytosol. L-Asparagine Amidohydrolase / Cyanoamino Acid Metabolism / Nitrogen Metabolism Ec:3.5.1.1 Ec:3.5.1.38, encoded by 887286.3.553_15.peg.
- L-aspartate -> Fumarate + Ammonium in the cytosol. L-aspartase (EC 4.3.1.1), encoded by WP_002783076.1 or CCO10_RS08265.
- 2-Oxoglutarate + L-aspartate <-> L-glutamate + Oxaloacetate in the cytosol. Aspartate Transaminase (EC 2.6.1.1), encoded by 887286.3.1436.peg or 887286.3.706.peg.

Genes: 887286.3.1345.peg, 887286.3.1370_26.peg, 887286.3.559_25.peg, 887286.3.949_25.peg, 887286.3.1244_23.peg, WP_002783159.1, WP_002783076.1, CCO10_RS08265, 887286.3.1436.peg, 887286.3.706.peg, FOC43_RS07080, CCO10_RS00495, 887286.3.553_15.peg